Lactobacillus paralimentarius DSM 13238 = JCM 10415 (Tjmoutinho/Lactobacillus): Methane metabolism
Organism: Companilactobacillus paralimentarius DSM 13238 = JCM 10415
3 reactions and 4 genes.
The model file names no subsystems; reactions are grouped by the subsystem or pathway that their identifiers have in BiGG, VMH, KEGG or MetaCyc, so a group may be only a fragment of its pathway.

reaction | equation | compartment | EC | gene rule | PMID
rxn00545_c: ATP:D-fructose-6-phosphate 1-phosphotransferase | ATP + D-fructose-6-phosphate <-> ADP + H+ + D-fructose-1,6-bisphosphate | cytosol | 2.7.1.11 | 1122151_._5_._peg_._1143 or 1122151_._5_._peg_._167 | -
rxn00549_c: D-Fructose-1,6-bisphosphate 1-phosphohydrolase | H2O + D-fructose-1,6-bisphosphate -> Phosphate + D-fructose-6-phosphate | cytosol | 3.1.3.11 | 1122151_._5_._peg_._2206 | -
rxn00786_c: D-fructose-1,6-bisphosphate D-glyceraldehyde-3-phosphate-lyase (glycerone-phosphate-forming) | D-fructose-1,6-bisphosphate <-> Glycerone-phosphate + Glyceraldehyde3-phosphate | cytosol | 4.1.2.13 | 1122151_._5_._peg_._1654 | -

Genes: 1122151_._5_._peg_._1143, 1122151_._5_._peg_._167, 1122151_._5_._peg_._2206, 1122151_._5_._peg_._1654